Bile acid metabolism in Lactobacillus ruminis SPM0211
Subsystem of AGORA2 Lactobacillus ruminis SPM0211, a genome-scale metabolic model of Lactobacillus ruminis SPM0211, version 2.01. It holds 7 reactions and 9 genes.
Reactions are grouped by the subsystem they have in other AGORA2 strains.

1. 7alpha,12alpha-dihydroxy-3-oxochol-4-enoate hydro-lyase
   7alpha,12alpha-Dihydroxy-3-oxochol-4-enoate ⇌ H2O + 12alpha-Hydroxy-3-oxochola-4,6-dienoate  (cytoplasm)
   Genes: WP_003692594.1

2. Glycochenodeoxycholate hydrolysis by bile salt hydrolase (EC 3.5.1.24)
   glycochenodeoxycholate + H2O → chenodeoxycholate + Glycine + H+  (extracellular)
   Genes: 1040964.3.1330.peg

3. Glycocholate hydrolysis by bile salt hydrolase (EC 3.5.1.24)
   glycocholate + H2O → Cholate + Glycine + H+  (extracellular)
   Genes: 1040964.3.1330.peg

4. Glycodeoxycholate hydrolysis by bile salt hydrolase (EC 3.5.1.24)
   Glycodeoxycholic Acid + H2O → deoxycholic acid + Glycine + H+  (extracellular)
   Genes: WP_050796994.1 or LRU_RS01750 or LRU_RS08990 or WP_003695907.1 or WP_003694612.1 or WP_035171631.1 or WP_003696110.1

5. Taurochenodeoxycholate hydrolysis by bile salt hydrolase (EC 3.5.1.24, EC 3.5.1.74)
   H2O + taurochenodeoxycholate → chenodeoxycholate + H+ + Taurine  (extracellular)
   Genes: 1040964.3.1330.peg

6. Taurocholate hydrolysis by bile salt hydrolase (EC 3.5.1.24)
   H2O + taurocholate → Cholate + H+ + Taurine  (extracellular)
   Genes: 1040964.3.1330.peg

7. Taurodeoxycholate hydrolysis by bile salt hydrolase (EC 3.5.1.24)
   H2O + Taurodeoxycholic acid → deoxycholic acid + Taurine  (extracellular)
   Genes: WP_003695907.1 or LRU_RS08990 or WP_050796994.1 or LRU_RS01750 or WP_003696110.1 or WP_035171631.1 or WP_003694612.1

Genes: WP_003692594.1, 1040964.3.1330.peg, WP_050796994.1, LRU_RS01750, LRU_RS08990, WP_003695907.1, WP_003694612.1, WP_035171631.1, WP_003696110.1